One subsystem of 54005.7 (emmamglass/ProbioticsAndWomensHealth), a genome-scale metabolic model of Peptoniphilus harei: 3 reactions and 2 genes.
The model file names no subsystems; reactions are grouped by the subsystem or pathway that their identifiers have in BiGG, VMH, KEGG or MetaCyc, so a group may be only a fragment of its pathway.
The model names genes by KEGG entries, such as pspg:AK823_06965. These are probably homologs, not this organism's own genes.

1. cis-2-Methyl-5-isopropylhexa-2,5-dienoyl-CoA hydro-lyase, EC 4.2.1.17
   cis-2-Methyl-5-isopropylhexa-2,5-dienoyl-CoA + H2O <-> 3-Hydroxy-2,6-dimethyl-5-methylene-heptanoyl-CoA  (cytosol)
   Genes: pspg:AK823_06965

2. trans-2-Methyl-5-isopropylhexa-2,5-dienoyl-CoA hydro-lyase, EC 4.2.1.17
   trans-2-Methyl-5-isopropylhexa-2,5-dienoyl-CoA + H2O <-> 3-Hydroxy-2,6-dimethyl-5-methylene-heptanoyl-CoA  (cytosol)
   Genes: pspg:AK823_06965

3. Aldehyde:NAD+ oxidoreductase, EC 1.2.1.3
   Perillaldehyde + H2O + NAD <-> Perillic acid + NADH + 2 H+  (cytosol)
   Genes: phar:NCTC13077_00186

Subsystem: Limonene and pinene degradation